Metabolic pathways - Delftia sp. Cs1-4 (part 7 of 9)
KEGG pathway del01100
Organism: Delftia sp. Cs1-4 (Prokaryotes > Bacteria > Betaproteobacteria > Delftia)
Derived from the reference map by orthology, which does not show that the pathway is active here.

Further reactions
  Acetaldehyde <=> Phosphonoacetaldehyde. Phosphonoacetaldehyde + H2O <=> Acetaldehyde + Orthophosphate (R00747, EC 3.11.1.1). Catalysed by phosphonoacetaldehyde hydrolase: DelCs14_4244.
  (S)-Lactate <=> Lactoyl-CoA. Lactoyl-CoA + Propanoate <=> (S)-Lactate + Propanoyl-CoA (R01449, EC 2.8.3.1). Catalysed by propionate CoA-transferase: DelCs14_2524.
  Methylglyoxal <=> Pyruvate. Methylglyoxal + NAD+ + H2O <=> Pyruvate + NADH + H+ (R00203, EC 1.2.1.22). Catalysed by lactaldehyde dehydrogenase / glycolaldehyde dehydrogenase: DelCs14_0299.
  Pyruvate <=> (R)-Lactate. (R)-Lactate + 2 Ferricytochrome c <=> Pyruvate + 2 Ferrocytochrome c + 2 H+ (R00197, EC 1.1.2.4). Catalysed by D-lactate dehydrogenase (cytochrome): DelCs14_0066.
  Pyruvate <=> Acetyl-CoA. Pyruvate + CoA + NAD+ <=> Acetyl-CoA + CO2 + NADH + H+ (R00209, EC 1.2.1.104). Catalysed by pyruvate dehydrogenase E1 component: DelCs14_2819, DelCs14_4164; dihydrolipoyl dehydrogenase: DelCs14_2782, DelCs14_2821, DelCs14_3326; pyruvate dehydrogenase E2 component (dihydrolipoyllysine-residue acetyltransferase): DelCs14_2820.
  Pyruvate <=> (R)-Lactate. (R)-Lactate + NAD+ <=> Pyruvate + NADH + H+ (R00704, EC 1.1.1.28). Catalysed by D-lactate dehydrogenase (quinone): DelCs14_3422.
  Pyruvate <=> L-Cysteine. L-Cysteine + H2O <=> Hydrogen sulfide + Pyruvate + Ammonia (R00782, EC 4.4.1.13, 4.4.1.28). Catalysed by cysteine-S-conjugate beta-lyase: DelCs14_0281, DelCs14_0825, DelCs14_2763; L-cysteine desulfidase: DelCs14_1459.
  L-Cystine <=> Thiocysteine. L-Cystine + H2O <=> Pyruvate + Ammonia + Thiocysteine (R02408, EC 4.4.1.13). Catalysed by cysteine-S-conjugate beta-lyase: DelCs14_0281, DelCs14_0825, DelCs14_2763.
  L-Cysteate <=> 3-Sulfopyruvate. L-Cysteate + 2-Oxoglutarate <=> 3-Sulfopyruvate + L-Glutamate (R02433, EC 2.6.1.1). Catalysed by aspartate aminotransferase: DelCs14_0830.
  D-Alanine <=> D-Alanyl-D-alanine. ATP + 2 D-Alanine <=> ADP + Orthophosphate + D-Alanyl-D-alanine (R01150, EC 6.3.2.4). Catalysed by D-alanine-D-alanine ligase: DelCs14_5059.
  D-Alanine <=> O-D-Alanyl-poly(ribitol phosphate). ATP + D-Alanine + Poly(ribitol phosphate) <=> AMP + Diphosphate + O-D-Alanyl-poly(ribitol phosphate) (R02718, EC 6.1.1.13). Catalysed by D-alanine--poly(phosphoribitol) ligase subunit 1: DelCs14_3806; D-alanine--poly(phosphoribitol) ligase subunit 2: DelCs14_3805.
  Pyruvate <=> Mercaptopyruvate. Mercaptopyruvate + Thioredoxin <=> Hydrogen sulfide + Pyruvate + Thioredoxin disulfide (R03105, EC 2.8.1.2). Catalysed by thiosulfate/3-mercaptopyruvate sulfurtransferase: DelCs14_1464, DelCs14_4092, DelCs14_4451.
  L-Cysteine <=> D-Cysteine (R00903, EC 5.1.1.10). Catalysed by amino-acid racemase: DelCs14_2305.
  3-Sulfinylpyruvate <=> 3-Sulfino-L-alanine. 3-Sulfino-L-alanine + 2-Oxoglutarate <=> 3-Sulfinylpyruvate + L-Glutamate (R02619, EC 2.6.1.1). Catalysed by aspartate aminotransferase: DelCs14_0830.
  3-Sulfino-L-alanine <=> Sulfur dioxide. 3-Sulfino-L-alanine <=> L-Alanine + Sulfur dioxide (R00863, EC 4.1.1.12). Catalysed by aspartate 4-decarboxylase: DelCs14_2898.
  L-Cysteine + [Enzyme]-cysteine <=> [Enzyme]-S-sulfanylcysteine. [Enzyme]-cysteine + L-Cysteine <=> [Enzyme]-S-sulfanylcysteine + L-Alanine (R07460, EC 2.8.1.7). Catalysed by cysteine desulfurase: DelCs14_2800.
  Sulfoacetaldehyde <=> Acetyl phosphate. Sulfoacetaldehyde + Orthophosphate <=> Acetyl phosphate + Sulfite (R05651, EC 2.3.3.15). Catalysed by sulfoacetaldehyde acetyltransferase: DelCs14_4709.
  Taurine <=> Sulfoacetaldehyde. Taurine + H2O + 2 Ferricytochrome c <=> Sulfoacetaldehyde + Ammonia + 2 Ferrocytochrome c + 2 H+ (R01685, EC 1.4.2.-). Catalysed by taurine dehydrogenase small subunit: DelCs14_4674; taurine dehydrogenase large subunit: DelCs14_4675.
  Pyruvate <=> (R)-Lactate. (R)-Lactate + Quinone <=> Pyruvate + Hydroquinone (R11591, EC 1.1.5.12). Catalysed by D-lactate dehydrogenase (quinone): DelCs14_3422.
  Mercaptopyruvate <=> L-Cysteine. L-Cysteine + 2-Oxoglutarate <=> Mercaptopyruvate + Glutamate (R00896, EC 2.6.1.1). Catalysed by aspartate aminotransferase: DelCs14_0830.
  Phosphoenolpyruvate <=> Pyruvate. Nucleoside triphosphate + Pyruvate <=> NDP + Phosphoenolpyruvate (R02320, EC 2.7.1.40). Catalysed by pyruvate kinase: DelCs14_5596.
  Oxaloacetate <=> L-Aspartate. L-Aspartate + H2O + Oxygen <=> Oxaloacetate + Ammonia + Hydrogen peroxide (R00357, EC 1.4.3.16). Catalysed by L-aspartate oxidase: DelCs14_4538.
  2-Oxoglutarate <=> Succinyl-CoA. 2-Oxoglutarate + CoA + NAD+ <=> Succinyl-CoA + CO2 + NADH + H+ (R08549, EC 1.2.1.105). Catalysed by 2-oxoglutarate dehydrogenase E1 component: DelCs14_3328; dihydrolipoyl dehydrogenase: DelCs14_2782, DelCs14_2821, DelCs14_3326; 2-oxoglutarate dehydrogenase E2 component (dihydrolipoamide succinyltransferase): DelCs14_3327.
  D-Glutamate <=> D-Glutamine. D-Glutamine + H2O <=> D-Glutamate + Ammonia (R01579, EC 3.5.1.38). Catalysed by glutamin-(asparagin-)ase: DelCs14_0508.
  L-Glutamine <=> D-Glutamine (R00579, EC 5.1.1.10). Catalysed by amino-acid racemase: DelCs14_2305.
  (3S)-Citramalyl-CoA <=> (S)-2-Methylmalate. Succinyl-CoA + (S)-2-Methylmalate <=> Succinate + (3S)-Citramalyl-CoA (R03154, EC 2.8.3.22). Catalysed by itaconate CoA-transferase: DelCs14_0012, DelCs14_0202.
  Long-chain acyl-[acyl-carrier protein] <=> 5'-Methylthioadenosine. Acyl-[acyl-carrier protein] + S-Adenosyl-L-methionine <=> Acyl-carrier protein + 5'-Methylthioadenosine + N-Acyl-L-homoserine lactone (R08940, EC 2.3.1.184). Catalysed by acyl homoserine lactone synthase: DelCs14_1734.
  Succinate semialdehyde <=> 2,4-Dihydroxyhept-2-enedioate. Succinate semialdehyde + Pyruvate <=> 2,4-Dihydroxyhept-2-enedioate (R01647, EC 4.1.2.52). Catalysed by 4-hydroxy-2-oxoheptanedioate aldolase: DelCs14_0101, DelCs14_0298, DelCs14_2903, DelCs14_4312.
  4-Hydroxybutanoic acid <=> Succinate semialdehyde. 4-Hydroxybutanoic acid + NAD+ <=> Succinate semialdehyde + NADH + H+ (R01644, EC 1.1.1.61). Catalysed by 4-hydroxybutyrate dehydrogenase: DelCs14_3386.
  2-Hydroxy-6-oxo-octa-2,4-dienoate <=> 3-Ethylcatechol. 3-Ethylcatechol + Oxygen <=> 2-Hydroxy-6-oxo-octa-2,4-dienoate + H+ (R05416, EC 1.13.11.-). Catalysed by 2,3-dihydroxyethylbenzene 1,2-dioxygenase: DelCs14_1754.
  2-Methylpropanoyl-CoA <=> 2-Methylprop-2-enoyl-CoA. 2-Methylpropanoyl-CoA + Acceptor <=> 2-Methylprop-2-enoyl-CoA + Reduced acceptor (R02661, EC 1.3.8.1, 1.3.8.7). Catalysed by butyryl-CoA dehydrogenase: DelCs14_0607; acyl-CoA dehydrogenase: DelCs14_0088, DelCs14_0201, DelCs14_3126, DelCs14_3484, DelCs14_3808.
  2-Methylprop-2-enoyl-CoA <=> (S)-3-Hydroxyisobutyryl-CoA. 2-Methylprop-2-enoyl-CoA + H2O <=> (S)-3-Hydroxyisobutyryl-CoA (R04224, EC 4.2.1.17). Catalysed by enoyl-CoA hydratase: DelCs14_5001.
  (S)-3-Hydroxyisobutyrate <=> (S)-Methylmalonate semialdehyde. (S)-3-Hydroxyisobutyrate + NAD+ <=> (S)-Methylmalonate semialdehyde + NADH + H+ (R05066, EC 1.1.1.31). Catalysed by 3-hydroxyisobutyrate dehydrogenase: DelCs14_5577.
  (S)-Methylmalonate semialdehyde <=> Propanoyl-CoA. (S)-Methylmalonate semialdehyde + CoA + NAD+ <=> Propanoyl-CoA + CO2 + NADH + H+ (R00935, EC 1.2.1.27). Catalysed by malonate-semialdehyde dehydrogenase (acetylating) / methylmalonate-semialdehyde dehydrogenase: DelCs14_5544.
  (S)-Methylmalonate semialdehyde <=> Methylmalonate. (S)-Methylmalonate semialdehyde + NAD+ + H2O <=> Methylmalonate + NADH + H+ (R03869, EC 1.2.1.3). Catalysed by aldehyde dehydrogenase (NAD+): DelCs14_0339, DelCs14_1969.
  (S)-Methylmalonate semialdehyde <=> L-3-Aminoisobutanoate. L-Alanine + (S)-Methylmalonate semialdehyde <=> Pyruvate + L-3-Aminoisobutanoate (R04187, EC 2.6.1.18). Catalysed by beta-alanine--pyruvate transaminase: DelCs14_5897.
  (S)-Methylmalonate semialdehyde <=> L-3-Aminoisobutanoate. L-3-Aminoisobutanoate + 2-Oxoglutarate <=> (S)-Methylmalonate semialdehyde + L-Glutamate (R04188, EC 2.6.1.22). Catalysed by 4-aminobutyrate aminotransferase / (S)-3-amino-2-methylpropionate transaminase / 5-aminovalerate transaminase: DelCs14_0139.
  (9Z,12Z,15Z)-Octadecatrienoic acid <=> Phosphatidylcholine. Phosphatidylcholine + H2O <=> 1-Acyl-sn-glycero-3-phosphocholine + (9Z,12Z,15Z)-Octadecatrienoic acid (R07859, EC 3.1.1.4). Catalysed by phospholipase A1/A2: DelCs14_0496.
  (9Z,12Z,15Z)-Octadecatrienoic acid <=> Phosphatidylcholine. Phosphatidylcholine + H2O <=> 2-Acyl-sn-glycero-3-phosphocholine + (9Z,12Z,15Z)-Octadecatrienoic acid (R07860, EC 3.1.1.32). Catalysed by phospholipase A1/A2: DelCs14_0496.
  D-Phenylalanine <=> Phenylpyruvate. D-Phenylalanine + H2O + Quinone <=> Phenylpyruvate + Ammonia + Hydroquinone (R01374, EC 1.4.5.1). Catalysed by D-amino-acid dehydrogenase: DelCs14_0070, DelCs14_0472, DelCs14_1902, DelCs14_3601.
  Phenylpyruvate <=> 2-Hydroxyphenylacetate. Phenylpyruvate + Oxygen <=> 2-Hydroxyphenylacetate + CO2 (R01372, EC 1.13.11.27). Catalysed by 4-hydroxyphenylpyruvate dioxygenase: DelCs14_2059, DelCs14_2361.
  2-Phenylacetamide <=> Phenylacetic acid. 2-Phenylacetamide + H2O <=> Phenylacetic acid + Ammonia (R02540, EC 3.5.1.4). Catalysed by amidase: DelCs14_1305, DelCs14_3162, DelCs14_3930.
  Phenylacetic acid <=> Phenylacetaldehyde. Phenylacetaldehyde + NAD+ + H2O <=> Phenylacetic acid + NADH + H+ (R02536, EC 1.2.1.39). Catalysed by phenylacetaldehyde dehydrogenase: DelCs14_3419.
  2,5-Dihydroxybenzoate <=> Maleylpyruvate. 2,5-Dihydroxybenzoate + Oxygen <=> Maleylpyruvate (R02656, EC 1.13.11.4). Catalysed by gentisate 1,2-dioxygenase: DelCs14_1750.
  3-Fumarylpyruvate <=> Fumarate + Pyruvate. 3-Fumarylpyruvate + H2O <=> Fumarate + Pyruvate (R01085, EC 3.7.1.20). Catalysed by fumarylpyruvate hydrolase: DelCs14_3203.
  L-Phenylalanine <=> L-Tyrosine. Tetrahydrobiopterin + L-Phenylalanine + Oxygen <=> Dihydrobiopterin + L-Tyrosine + H2O (R01795, EC 1.14.16.1). Catalysed by phenylalanine-4-hydroxylase: DelCs14_5250.
  (S)-4-Hydroxymandelate <=> 4-Hydroxyphenylglyoxylate. (S)-4-Hydroxymandelate + Oxygen <=> 4-Hydroxyphenylglyoxylate + Hydrogen peroxide (R06633, EC 1.1.3.46). Catalysed by 4-hydroxymandelate oxidase: DelCs14_2190.
  4-Hydroxyphenylacetaldehyde <=> 4-Hydroxyphenylacetate. 4-Hydroxyphenylacetaldehyde + NAD+ + H2O <=> 4-Hydroxyphenylacetate + NADH + H+ (R02695, EC 1.2.1.39). Catalysed by phenylacetaldehyde dehydrogenase: DelCs14_3419.
  4-Hydroxyphenylacetate <=> 3,4-Dihydroxyphenylacetate. 4-Hydroxyphenylacetate + Oxygen + NADH + H+ <=> 3,4-Dihydroxyphenylacetate + NAD+ + H2O (R02698, EC 1.14.14.9). Catalysed by 4-hydroxyphenylacetate 3-monooxygenase: DelCs14_3704.
  Feruloyl-CoA <=> 4-Hydroxy-3-methoxyphenyl-beta-hydroxypropanoyl-CoA. Feruloyl-CoA + H2O <=> 4-Hydroxy-3-methoxyphenyl-beta-hydroxypropanoyl-CoA (R05772, EC 4.1.2.61). Catalysed by feruloyl-CoA hydratase/lyase: DelCs14_1643, DelCs14_3999.
  4-Hydroxy-3-methoxyphenyl-beta-hydroxypropanoyl-CoA <=> 4-Hydroxy-3-methoxy-benzaldehyde. 4-Hydroxy-3-methoxyphenyl-beta-hydroxypropanoyl-CoA <=> 4-Hydroxy-3-methoxy-benzaldehyde + Acetyl-CoA (R05773, EC 4.1.2.61). Catalysed by feruloyl-CoA hydratase/lyase: DelCs14_1643, DelCs14_3999.
  Itaconate <=> Itaconyl-CoA. ATP + Itaconate + CoA <=> ADP + Orthophosphate + Itaconyl-CoA (R02404, EC 6.2.1.5). Catalysed by succinyl-CoA synthetase alpha subunit: DelCs14_5658; succinyl-CoA synthetase beta subunit: DelCs14_5657.
  Itaconate <=> Itaconyl-CoA. Succinyl-CoA + Itaconate <=> Succinate + Itaconyl-CoA (R02407, EC 2.8.3.-). Catalysed by itaconate CoA-transferase: DelCs14_0012, DelCs14_0202.
  2-Deoxy-5-keto-D-gluconic acid 6-phosphate <=> 2-Deoxy-5-keto-D-gluconic acid. 2-Deoxy-5-keto-D-gluconic acid + ATP <=> 2-Deoxy-5-keto-D-gluconic acid 6-phosphate + ADP (R05661, EC 2.7.1.92). Catalysed by 5-dehydro-2-deoxygluconokinase: DelCs14_5539.
  2-Amino-3,7-dideoxy-D-threo-hept-6-ulosonic acid <=> 3-Dehydroquinate. 2-Amino-3,7-dideoxy-D-threo-hept-6-ulosonic acid + H2O + NAD+ <=> 3-Dehydroquinate + Ammonia + NADH + H+ (R08569, EC 1.4.1.24). Catalysed by 3-dehydroquinate synthase II: DelCs14_2367.
  D-Fructose 6-phosphate <=> D-Fructose 1,6-bisphosphate. Diphosphate + D-Fructose 6-phosphate <=> Orthophosphate + D-Fructose 1,6-bisphosphate (R00764, EC 2.7.1.90). Catalysed by ATP-dependent phosphofructokinase / diphosphate-dependent phosphofructokinase: DelCs14_1360.
  GTP <=> Guanosine 3'-diphosphate 5'-triphosphate. ATP + GTP <=> AMP + Guanosine 3'-diphosphate 5'-triphosphate (R00429, EC 2.7.6.5). Catalysed by GTP pyrophosphokinase: DelCs14_3891; GTP diphosphokinase / guanosine-3',5'-bis(diphosphate) 3'-diphosphatase: DelCs14_4668.
  Guanosine 3'-diphosphate 5'-triphosphate <=> Guanosine 3',5'-bis(diphosphate). Guanosine 3'-diphosphate 5'-triphosphate + H2O <=> Guanosine 3',5'-bis(diphosphate) + Orthophosphate (R03409, EC 3.6.1.11, 3.6.1.40). Catalysed by exopolyphosphatase / guanosine-5'-triphosphate,3'-diphosphate pyrophosphatase: DelCs14_1930, DelCs14_1932.
  Guanosine 3',5'-bis(diphosphate) <=> GDP. Guanosine 3',5'-bis(diphosphate) + H2O <=> GDP + Diphosphate (R00336, EC 3.1.7.2). Catalysed by GTP diphosphokinase / guanosine-3',5'-bis(diphosphate) 3'-diphosphatase: DelCs14_4668.
  GDP <=> GTP. GTP + Pyruvate <=> GDP + Phosphoenolpyruvate (R00430, EC 2.7.1.40). Catalysed by pyruvate kinase: DelCs14_5596.
  GTP <=> 3',5'-Cyclic GMP. GTP <=> 3',5'-Cyclic GMP + Diphosphate (R00434, EC 4.6.1.1). Catalysed by adenylate cyclase: DelCs14_0862.
  Xanthosine 5'-phosphate <=> Xanthosine. Xanthosine 5'-phosphate + H2O <=> Xanthosine + Orthophosphate (R02719, EC 3.1.3.5). Catalysed by 5'-nucleotidase: DelCs14_0897; 5'/3'-nucleotidase: DelCs14_1586; 5'-nucleotidase / UDP-sugar diphosphatase: DelCs14_0875.
  Xanthosine <=> Xanthine. Xanthosine + Orthophosphate <=> Xanthine + alpha-D-Ribose 1-phosphate (R02297, EC 2.4.2.1). Catalysed by purine/pyrimidine-nucleoside phosphorylase: DelCs14_2079.
  dGTP <=> dGMP. dGTP + H2O <=> dGMP + Diphosphate (R01855, EC 3.6.1.-). Catalysed by XTP/dITP diphosphohydrolase: DelCs14_4662.
  dGTP <=> Deoxyguanosine. dGTP + H2O <=> Deoxyguanosine + Triphosphate (R01856, EC 3.1.5.1). Catalysed by dGTPase: DelCs14_1042.
  Deoxyguanosine <=> dGMP. dGMP + H2O <=> Deoxyguanosine + Orthophosphate (R01968, EC 3.1.3.5). Catalysed by 5'-nucleotidase: DelCs14_0897; 5'/3'-nucleotidase: DelCs14_1586; 5'-nucleotidase / UDP-sugar diphosphatase: DelCs14_0875.
  Dihydrofolate <=> Folate. Dihydrofolate + NAD+ <=> Folate + NADH + H+ (R02235, EC 1.5.1.3). Catalysed by dihydrofolate reductase: DelCs14_1880.
  Folate <=> Tetrahydrofolate. Tetrahydrofolate + 2 NAD+ <=> Folate + 2 NADH + 2 H+ (R00937, EC 1.5.1.3). Catalysed by dihydrofolate reductase: DelCs14_1880.
  Tetrahydrofolate <=> 10-Formyltetrahydrofolate. 10-Formyltetrahydrofolate + H2O <=> Formate + Tetrahydrofolate (R00944, EC 3.5.1.10). Catalysed by formyltetrahydrofolate deformylase: DelCs14_5441.
  Folinic acid <=> 5,10-Methenyltetrahydrofolate. ATP + Folinic acid + H+ <=> ADP + Orthophosphate + 5,10-Methenyltetrahydrofolate (R02301, EC 6.3.3.2). Catalysed by 5-formyltetrahydrofolate cyclo-ligase: DelCs14_5259.
  Tetrahydrofolate <=> 10-Formyltetrahydrofolate. L-Methionyl-tRNA + 10-Formyltetrahydrofolate <=> Tetrahydrofolate + N-Formylmethionyl-tRNA (R03940, EC 2.1.2.9). Catalysed by methionyl-tRNA formyltransferase: DelCs14_5700.
  Tetrahydrofolate <=> 5,10-Methenyltetrahydrofolate. 5'-Phosphoribosylglycinamide + 5,10-Methenyltetrahydrofolate + H2O <=> 5'-Phosphoribosyl-N-formylglycinamide + Tetrahydrofolate (R04326, EC 2.1.2.2). Catalysed by phosphoribosylglycinamide formyltransferase 1: DelCs14_1239.
  Folate <=> Tetrahydrofolate. Tetrahydrofolate + 2 NADP+ <=> Folate + 2 NADPH + 2 H+ (R00940, EC 1.5.1.3). Catalysed by dihydrofolate reductase: DelCs14_1880.
  Dihydrofolate <=> Folate. Dihydrofolate + NADP+ <=> Folate + NADPH + H+ (R02236, EC 1.5.1.3). Catalysed by dihydrofolate reductase: DelCs14_1880.
  L-Methionine <=> Methanethiol. O-Acetyl-L-homoserine + Methanethiol <=> L-Methionine + Acetate (R00651, EC 2.5.1.49). Catalysed by O-acetylhomoserine (thiol)-lyase: DelCs14_0988, DelCs14_1891, DelCs14_2022.
  Thiosulfate <=> Sulfite. Thiosulfate + Cyanide ion <=> Sulfite + Thiocyanate (R01931, EC 2.8.1.1). Catalysed by thiosulfate/3-mercaptopyruvate sulfurtransferase: DelCs14_1464, DelCs14_4092, DelCs14_4451.
  P1,P4-Bis(5'-adenosyl)tetraphosphate <=> ADP. P1,P4-Bis(5'-adenosyl)tetraphosphate + H2O <=> 2 ADP (R00125, EC 3.6.1.41). Catalysed by bis(5'-nucleosyl)-tetraphosphatase (symmetrical): DelCs14_4531.
  AMP <=> Adenine. AMP + H2O <=> Adenine + D-Ribose 5-phosphate (R00182, EC 3.2.2.4). Catalysed by AMP nucleosidase: DelCs14_5315.
  AMP <=> Adenosine. ATP + Adenosine <=> ADP + AMP (R00185, EC 2.7.1.20). Catalysed by adenosine kinase: DelCs14_5033.
  Adenosine <=> Adenine. Adenosine + Orthophosphate <=> Adenine + alpha-D-Ribose 1-phosphate (R01561, EC 2.4.2.1). Catalysed by purine-nucleoside/S-methyl-5'-thioadenosine phosphorylase / adenosine deaminase: DelCs14_3201; purine/pyrimidine-nucleoside phosphorylase: DelCs14_2079.
  AMP <=> Adenine. AMP + Diphosphate <=> Adenine + 5-Phospho-alpha-D-ribose 1-diphosphate (R00190, EC 2.4.2.7). Catalysed by adenine phosphoribosyltransferase: DelCs14_5929.
  ATP <=> 3',5'-Cyclic AMP. ATP <=> 3',5'-Cyclic AMP + Diphosphate (R00089, EC 4.6.1.1). Catalysed by adenylate cyclase: DelCs14_0862.
  3',5'-Cyclic AMP <=> AMP. 3',5'-Cyclic AMP + H2O <=> AMP (R00191, EC 3.1.4.53). Catalysed by 3',5'-cyclic-AMP phosphodiesterase: DelCs14_3598.
  dATP <=> dADP. dATP + Pyruvate <=> dADP + Phosphoenolpyruvate (R01138, EC 2.7.1.40). Catalysed by pyruvate kinase: DelCs14_5596.
  dADP <=> dAMP. ATP + dAMP <=> ADP + dADP (R01547, EC 2.7.4.3). Catalysed by adenylate kinase: DelCs14_3234.
  dAMP <=> Deoxyadenosine. dAMP + H2O <=> Deoxyadenosine + Orthophosphate (R02088, EC 3.1.3.5). Catalysed by 5'-nucleotidase: DelCs14_0897; 5'/3'-nucleotidase: DelCs14_1586; 5'-nucleotidase / UDP-sugar diphosphatase: DelCs14_0875.
  Sulfite <=> Sulfate. Sulfite + Oxygen + H2O <=> Sulfate + Hydrogen peroxide (R00533, EC 1.8.3.1). Catalysed by sulfite oxidase: DelCs14_0057.
  Methanesulfonic acid <=> Sulfite. Methanesulfonic acid + NADH + H+ + Oxygen <=> Formaldehyde + NAD+ + Sulfite + H2O (R09513, EC 1.14.13.111). Catalysed by toluene monooxygenase electron transfer component: DelCs14_1741.
  Methanesulfonic acid <=> Sulfite. Methanesulfonic acid + Reduced FMN + Oxygen <=> FMN + Sulfite + H2O + Formaldehyde (R10206, EC 1.14.14.34, 1.14.14.5). Catalysed by FMN reductase: DelCs14_4107, DelCs14_4866; alkanesulfonate monooxygenase: DelCs14_2172, DelCs14_4869.
  Cob(I)yrinate a,c diamide <=> Adenosyl cobyrinate a,c diamide. Cob(I)yrinate a,c diamide + ATP <=> Adenosyl cobyrinate a,c diamide + Triphosphate (R05220, EC 2.5.1.17). Catalysed by cob(I)alamin adenosyltransferase: DelCs14_0068; cob(I)alamin adenosyltransferase: DelCs14_3957.
  1-(5'-Phosphoribosyl)-5-amino-4-imidazolecarboxamide <=> 5-Amino-4-imidazolecarboxyamide. 1-(5'-Phosphoribosyl)-5-amino-4-imidazolecarboxamide + Diphosphate <=> 5-Amino-4-imidazolecarboxyamide + 5-Phospho-alpha-D-ribose 1-diphosphate (R04378, EC 2.4.2.7). Catalysed by adenine phosphoribosyltransferase: DelCs14_5929.
  Hypoxanthine <=> Adenine. Adenine + H2O <=> Hypoxanthine + Ammonia (R01244, EC 3.5.4.2). Catalysed by adenine deaminase: DelCs14_4543.
  IMP <=> GMP. IMP + Ammonia + NADP+ <=> GMP + NADPH + H+ (R01134, EC 1.7.1.7). Catalysed by GMP reductase: DelCs14_1280.
  Dimethylallyl diphosphate <=> tRNA containing 6-isopentenyladenosine. Dimethylallyl diphosphate + tRNA adenine <=> Diphosphate + tRNA containing 6-isopentenyladenosine (R01122, EC 2.5.1.75). Catalysed by tRNA dimethylallyltransferase: DelCs14_1462.
  3-Methyl-2-oxobutanoic acid <=> L-Valine. L-Valine + Pyruvate <=> 3-Methyl-2-oxobutanoic acid + L-Alanine (R01215, EC 2.6.1.66). Catalysed by alanine-synthesizing transaminase: DelCs14_1395.
  D-Fructose <=> D-Fructose 6-phosphate. ATP + D-Fructose <=> ADP + D-Fructose 6-phosphate (R00760, EC 2.7.1.4). Catalysed by fructokinase: DelCs14_1023.
  D-Fructose 1-phosphate <=> Glycerone phosphate. D-Fructose 1-phosphate <=> Glycerone phosphate + D-Glyceraldehyde (R02568, EC 4.1.2.13). Catalysed by fructose-bisphosphate aldolase, class II: DelCs14_5591; fructose-bisphosphate aldolase, class I: DelCs14_2366.
  D-Fructose 1-phosphate <=> D-Fructose 1,6-bisphosphate. ATP + D-Fructose 1-phosphate <=> ADP + D-Fructose 1,6-bisphosphate (R13203, EC 2.7.1.56). Catalysed by 1-phosphofructokinase: DelCs14_4011.
  D-Mannose <=> D-Mannose 6-phosphate. Protein N(pi)-phospho-L-histidine + D-Mannose <=> Protein histidine + D-Mannose 6-phosphate (R02630, EC 2.7.1.191). Catalysed by mannose PTS system EIIA component: DelCs14_0420.
  D-Fructose <=> D-Fructose 1-phosphate. Protein N(pi)-phospho-L-histidine + D-Fructose <=> Protein histidine + D-Fructose 1-phosphate (R03232, EC 2.7.1.202). Catalysed by fructose PTS system EIIBC or EIIC component: DelCs14_4010.
  CTP <=> CMP. CTP + H2O <=> CMP + Diphosphate (R00515, EC 3.6.1.-). Catalysed by nucleoside triphosphate pyrophosphatase: DelCs14_3293.
  CMP <=> Cytidine. CMP + H2O <=> Cytidine + Orthophosphate (R00511, EC 3.1.3.5). Catalysed by 5'-nucleotidase: DelCs14_0897; 5'/3'-nucleotidase: DelCs14_1586; 5'-nucleotidase / UDP-sugar diphosphatase: DelCs14_0875.
  Uracil <=> Cytosine. Cytosine + H2O <=> Uracil + Ammonia (R00974, EC 3.5.4.1). Catalysed by cytosine/creatinine deaminase: DelCs14_1849.
  Cytidine <=> Cytosine. Cytidine + Orthophosphate <=> Cytosine + alpha-D-Ribose 1-phosphate (R02296, EC 2.4.2.2). Catalysed by purine/pyrimidine-nucleoside phosphorylase: DelCs14_2079.
  dCTP <=> dUTP. dCTP + H2O <=> dUTP + Ammonia (R02325, EC 3.5.4.13). Catalysed by dCTP deaminase: DelCs14_4539.
  dUDP <=> dUMP. ATP + dUMP <=> ADP + dUDP (R02098, EC 2.7.4.9). Catalysed by dTMP kinase: DelCs14_3381.
  L-Pipecolate <=> Delta1-Piperideine-2-carboxylate. L-Pipecolate + NAD+ <=> Delta1-Piperideine-2-carboxylate + NADH + H+ (R02201, EC 1.5.1.1). Catalysed by 1-piperideine-2-carboxylate/1-pyrroline-2-carboxylate reductase [NAD(P)H]: DelCs14_4535.
  L-Serine <=> D-Serine (R00589, EC 5.1.1.10). Catalysed by amino-acid racemase: DelCs14_2305.
  L-Serine <=> Dehydroalanine. L-Serine <=> Dehydroalanine + H2O (R00590, EC 4.3.1.17). Catalysed by L-serine/L-threonine ammonia-lyase: DelCs14_3214.
  L-Serine <=> 5,10-Methylenetetrahydromethanopterin. L-Serine + 5,6,7,8-Tetrahydromethanopterin <=> 5,10-Methylenetetrahydromethanopterin + Glycine + H2O (R09099, EC 2.1.2.1). Catalysed by glycine hydroxymethyltransferase: DelCs14_1896, DelCs14_3098, DelCs14_3103.
  D-Glycerate <=> 2-Hydroxy-3-oxopropanoate. D-Glycerate + NAD+ <=> 2-Hydroxy-3-oxopropanoate + NADH + H+ (R01745, EC 1.1.1.60). Catalysed by 2-hydroxy-3-oxopropionate reductase: DelCs14_4565.
  D-Glycerate <=> 2-Hydroxy-3-oxopropanoate. D-Glycerate + NADP+ <=> 2-Hydroxy-3-oxopropanoate + NADPH + H+ (R01747, EC 1.1.1.60). Catalysed by 2-hydroxy-3-oxopropionate reductase: DelCs14_4565.
  N-Acetyl-D-glucosamine <=> N-Acetyl-alpha-D-glucosamine 1-phosphate. N-Acetyl-D-glucosamine + ATP <=> N-Acetyl-alpha-D-glucosamine 1-phosphate + ADP (R08968, EC 2.7.1.162, 2.7.1.-). Catalysed by N-acetylmuramate 1-kinase: DelCs14_5913.
  Chitobiose <=> N-Acetyl-D-glucosamine. Chitobiose + H2O <=> 2 N-Acetyl-D-glucosamine (R00022, EC 3.2.1.52). Catalysed by beta-N-acetylhexosaminidase: DelCs14_1359.
  Uroporphyrinogen I <=> Coproporphyrinogen I. Uroporphyrinogen I <=> Coproporphyrinogen I + 4 CO2 (R04972, EC 4.1.1.37). Catalysed by uroporphyrinogen decarboxylase: DelCs14_0510.
  Protoporphyrin <=> Magnesium protoporphyrin. ATP + Protoporphyrin + Magnesium cation + H2O <=> ADP + Orthophosphate + Magnesium protoporphyrin + 2 H+ (R03877, EC 6.6.1.1). Catalysed by magnesium chelatase subunit I: DelCs14_0855.
  Heme <=> Heme O. Heme + H2O + trans,trans-Farnesyl diphosphate <=> Heme O + Diphosphate (R07411, EC 2.5.1.141). Catalysed by heme o synthase: DelCs14_2737.
  Heme O <=> Heme A. Heme O + H2O + 2 Acceptor <=> Heme A + 2 Reduced acceptor (R07412, EC 1.17.99.9). Catalysed by heme a synthase: DelCs14_2736.
  L-Proline <=> 1-Pyrroline-2-carboxylate. L-Proline + NAD+ <=> 1-Pyrroline-2-carboxylate + NADH + H+ (R01246, EC 1.5.1.1). Catalysed by 1-piperideine-2-carboxylate/1-pyrroline-2-carboxylate reductase [NAD(P)H]: DelCs14_4535.
  L-Proline <=> 1-Pyrroline-2-carboxylate. L-Proline + NADP+ <=> 1-Pyrroline-2-carboxylate + NADPH + H+ (R01249, EC 1.5.1.1). Catalysed by 1-piperideine-2-carboxylate/1-pyrroline-2-carboxylate reductase [NAD(P)H]: DelCs14_4535.
  L-Proline <=> Hydroxyproline. L-Proline + 2-Oxoglutarate + Oxygen <=> Hydroxyproline + Succinate + CO2 (R01252, EC 1.14.11.2). Catalysed by prolyl 4-hydroxylase: DelCs14_1329.
  Hydroxyproline <=> L-1-Pyrroline-3-hydroxy-5-carboxylate. Hydroxyproline + NAD+ <=> L-1-Pyrroline-3-hydroxy-5-carboxylate + NADH + H+ (R03291, EC 1.5.1.2). Catalysed by pyrroline-5-carboxylate reductase: DelCs14_5505.
  Hydroxyproline <=> L-1-Pyrroline-3-hydroxy-5-carboxylate. Hydroxyproline + NADP+ <=> L-1-Pyrroline-3-hydroxy-5-carboxylate + NADPH + H+ (R03293, EC 1.5.1.2). Catalysed by pyrroline-5-carboxylate reductase: DelCs14_5505.
  UMP <=> UTP. UTP + H2O <=> UMP + Diphosphate (R00662, EC 3.6.1.-). Catalysed by nucleoside triphosphate pyrophosphatase: DelCs14_3293; UTP pyrophosphatase: DelCs14_4025.
  UMP <=> Uridine. UMP + H2O <=> Uridine + Orthophosphate (R00963, EC 3.1.3.5). Catalysed by 5'-nucleotidase: DelCs14_0897; 5'/3'-nucleotidase: DelCs14_1586; 5'-nucleotidase / UDP-sugar diphosphatase: DelCs14_0875.
  UMP <=> Uracil. UMP + Diphosphate <=> Uracil + 5-Phospho-alpha-D-ribose 1-diphosphate (R00966, EC 2.4.2.9). Catalysed by uracil phosphoribosyltransferase: DelCs14_3301; pyrimidine operon attenuation protein / uracil phosphoribosyltransferase: DelCs14_4954.
  Riboflavin <=> FMN. FMN + H2O <=> Riboflavin + Orthophosphate (R00548, EC 3.1.3.102). Catalysed by FMN hydrolase / 5-amino-6-(5-phospho-D-ribitylamino)uracil phosphatase: DelCs14_4090.
  Thiamin diphosphate <=> Thiamin monophosphate. Thiamin diphosphate + H2O <=> Thiamin monophosphate + Orthophosphate (R00615, EC 3.6.1.-). Catalysed by ribosome biogenesis GTPase / thiamine phosphate phosphatase: DelCs14_1272.
  Thiamin diphosphate <=> Thiamin triphosphate. Thiamin diphosphate + ADP <=> Thiamin triphosphate + AMP (R11319, EC 2.7.4.3). Catalysed by adenylate kinase: DelCs14_3234.
  Inositol 1-phosphate <=> myo-Inositol. Inositol 1-phosphate + H2O <=> myo-Inositol + Orthophosphate (R01185, EC 3.1.3.25). Catalysed by myo-inositol-1(or 4)-monophosphatase: DelCs14_4343.
  5-Deoxy-D-glucuronate <=> 2-Deoxy-5-keto-D-gluconic acid (R08503, EC 5.3.1.30). Catalysed by 5-deoxy-glucuronate isomerase: DelCs14_5540.
  Menaquinone <=> Menaquinol. Menaquinone + H+ + NADH <=> Menaquinol + NAD+ (R02964, EC 1.6.5.2). Catalysed by NAD(P)H dehydrogenase (quinone): DelCs14_3722, DelCs14_5918; NAD(P)H dehydrogenase (quinone): DelCs14_2757.
  4-Hydroxybenzoate <=> 4-Hydroxybenzaldehyde. 4-Hydroxybenzaldehyde + NAD+ + H2O <=> 4-Hydroxybenzoate + NADH + H+ (R01293, EC 1.2.1.28). Catalysed by benzaldehyde dehydrogenase (NAD): DelCs14_1518.
  3,4-Dihydroxybenzoate <=> 4-Carboxy-2-hydroxymuconate semialdehyde. 3,4-Dihydroxybenzoate + Oxygen <=> 4-Carboxy-2-hydroxymuconate semialdehyde (R01632, EC 1.13.11.8). Catalysed by protocatechuate 4,5-dioxygenase, alpha chain: DelCs14_1672, DelCs14_2358, DelCs14_3008, DelCs14_5611; protocatechuate 4,5-dioxygenase, beta chain: DelCs14_1673, DelCs14_2359, DelCs14_3009, DelCs14_5612.
  4-Hydroxybenzoate <=> 3,4-Dihydroxybenzoate. 4-Hydroxybenzoate + Oxygen + NADPH + H+ <=> 3,4-Dihydroxybenzoate + NADP+ + H2O (R01298, EC 1.14.13.2). Catalysed by p-hydroxybenzoate 3-monooxygenase: DelCs14_2470.
  2-Polyprenyl-6-methoxy-1,4-benzoquinone <=> 2-Polyprenyl-3-methyl-6-methoxy-1,4-benzoquinone. 2-Polyprenyl-6-methoxy-1,4-benzoquinone + S-Adenosyl-L-methionine <=> 2-Polyprenyl-3-methyl-6-methoxy-1,4-benzoquinone + S-Adenosyl-L-homocysteine (R08774). Catalysed by demethylmenaquinone methyltransferase / 2-methoxy-6-polyprenyl-1,4-benzoquinol methylase: DelCs14_1149.
  2-Polyprenyl-3-methyl-6-methoxy-1,4-benzoquinone <=> 2-Polyprenyl-3-methyl-5-hydroxy-6-methoxy-1,4-benzoquinone. 2-Polyprenyl-3-methyl-6-methoxy-1,4-benzoquinone + Reduced acceptor + Oxygen <=> 2-Polyprenyl-3-methyl-5-hydroxy-6-methoxy-1,4-benzoquinone + Acceptor + H2O (R08775, EC 1.14.13.-). Catalysed by 3-demethoxyubiquinol 3-hydroxylase: DelCs14_0918.
  Links Ubiquinol and Ubiquinone. 2 Ubiquinol + Oxygen + 4 H+ <=> 2 Ubiquinone + 2 H2O + 4 H+ (R11325, EC 7.1.1.7). Catalysed by cytochrome bd ubiquinol oxidase subunit I: DelCs14_4259; cytochrome bd ubiquinol oxidase subunit II: DelCs14_4258.
  Links Ubiquinol and Ubiquinone. 2 Ubiquinol + Oxygen + 8 H+ <=> 2 Ubiquinone + 2 H2O + 8 H+ (R11335, EC 7.1.1.3). Catalysed by cytochrome o ubiquinol oxidase subunit II: DelCs14_2744; cytochrome o ubiquinol oxidase subunit I: DelCs14_2743.
